One subsystem of AGORA2 Salmonella enterica subsp enterica serovar Agona str 21 H 10, a genome-scale metabolic model of Salmonella enterica subsp enterica serovar Agona str 21 H 10, version 2.01: 19 reactions and 29 genes.

reaction | equation | compartment | EC | gene rule | PMID
3-deoxy-D-arabino-heptulosonate 7-phosphate synthetase | D-Erythrose 4-phosphate + H2O + Phosphoenolpyruvate → 2-Dehydro-3-deoxy-D-arabino-heptonate 7-phosphate + phosphate | cytosol | 4.1.2.15 | unknown genes and (SA21_RS26155 or SA21_RS25560 or SA21_RS09395) | -
3-dehydroquinate synthase | 2-Dehydro-3-deoxy-D-arabino-heptonate 7-phosphate → 3-Dehydroquinate + phosphate | cytosol | 4.2.3.4 | WP_000439824.1 or SA21_RS28650 | -
3-dehydroquinate dehydratase, irreversible | 3-Dehydroquinate → 3-Dehydroshikimate + H2O | cytosol | 4.2.1.10 | SA21_RS09450 | -
shikimate dehydrogenase | 3-Dehydroshikimate + H+ + NADPH ⇌ NADP+ + Shikimate | cytosol | 1.1.1.25 | SA21_RS26980 or SA21_RS09455 or WP_000166709.1 or SA21_RS24240 or WP_000451196.1 or WP_000383488.1 | -
shikimate:NAD+ 3-oxidoreductase | NAD+ + Shikimate ⇌ 3-Dehydroshikimate + H+ + NADH | cytosol | - | WP_000383488.1 | -
shikimate kinase | ATP + Shikimate → ADP + H+ + Shikimate 5-phosphate | cytosol | 2.7.1.71 | 1265650.3.2379_3.peg or 1265650.3.4801_1.peg | -
3-phosphoshikimate 1-carboxyvinyltransferase | Phosphoenolpyruvate + Shikimate 5-phosphate ⇌ 5-O-(1-Carboxyvinyl)-3-phosphoshikimate + phosphate | cytosol | 2.5.1.19 | 1265650.3.2782_6.peg | -
chorismate synthase | 5-O-(1-Carboxyvinyl)-3-phosphoshikimate → chorismate + phosphate | cytosol | 4.2.3.5 | 1265650.3.3447.peg | -
chorismate mutase | chorismate → Prephenate | cytosol | 5.4.99.5 | 1265650.3.4290_10_23.peg or 1265650.3.4292_10_13.peg | -
L-arogenate aminotransferase | L-Arogenate + 2-Oxoglutarate ⇌ L-glutamate + Prephenate | cytosol | - | SA21_RS25705 or WP_000581214.1 | -
Phenylalanine Transaminase | 2-Oxoglutarate + L-phenylalanine ⇌ L-glutamate + keto-phenylpyruvate | cytosol | 2.6.1.1, 2.6.1.42, 2.6.1.5, 2.6.1.57, 2.6.1.58, 2.6.1.9 | 1265650.3.1782_16.peg or 1265650.3.2802_21.peg or 1265650.3.3282_20.peg | -
L-arogenate:2-oxoglutarate aminotransferase | L-Arogenate + Oxaloacetate ⇌ L-aspartate + Prephenate | cytosol | 2.6.1.57 | 1265650.3.1782_16.peg or 1265650.3.2802_21.peg or 1265650.3.3282_20.peg | -
prephenate dehydratase | H+ + Prephenate → CO2 + H2O + keto-phenylpyruvate | cytosol | 4.2.1.51 | 1265650.3.4292_10_13.peg | -
L-quinate:NADP+ 3-oxidoreductase | NADP+ + Quinate ⇌ 3-Dehydroquinate + H+ + NADPH | cytosol | - | WP_000383488.1 | -
Quinate:NAD+ 5-oxidoreductase | NAD+ + Quinate ⇌ 3-Dehydroquinate + H+ + NADH | cytosol | - | WP_000383488.1 | -
2-hydroxy-6-ketonona-2,4-dienedioic acid hydrolase | H2O + 2-Hydroxy-6-oxonona-2,4-diene-1,9-dioate → H+ + 2-Oxopent-4-enoate + Succinate | cytosol | 3.7.1.- | SA21_RS21855 or WP_001098923.1 | -
2-hydroxy-6-ketononotrienedioate hydrolase | H2O + 2-hydroxy-6-ketononatrienedioate → Fumarate + H+ + 2-Oxopent-4-enoate | cytosol | 3.7.1.14 | WP_001098923.1 or SA21_RS21855 | -
L-Phenylalanine Carboxy-Lyase | H+ + L-phenylalanine → CO2 + 2-phenylethanamine | cytosol | 4.1.1.28, 4.1.1.53 | SA21_RS22975 or WP_001005548.1 | -
L-Phenylalanine ammonia-lyase | L-phenylalanine ⇌ trans-Cinnamate + Ammonium | cytosol | - | WP_001095229.1 or SA21_RS25425 | -

Genes: 1265650.3.4290_10_23.peg, 1265650.3.4292_10_13.peg, 1265650.3.3447.peg, SA21_RS26155, SA21_RS25560, SA21_RS09395, WP_000439824.1, SA21_RS28650, SA21_RS09450, SA21_RS21855, WP_001098923.1, SA21_RS25705, WP_000581214.1, 1265650.3.1782_16.peg, 1265650.3.2802_21.peg, 1265650.3.3282_20.peg, SA21_RS22975, WP_001005548.1, 1265650.3.2782_6.peg, WP_001095229.1, SA21_RS25425, WP_000383488.1, SA21_RS26980, SA21_RS09455, WP_000166709.1, SA21_RS24240, WP_000451196.1, 1265650.3.2379_3.peg, 1265650.3.4801_1.peg

Subsystem: Phenylalanine metabolism